One subsystem of AGORA2 Streptococcus agalactiae GB00932, a genome-scale metabolic model of Streptococcus agalactiae GB00932, version 2.01: 14 reactions and 17 genes.

reaction | equation | compartment | EC | gene rule | PMID
NAD Kinase | ATP + NAD+ -> ADP + H+ + NADP+ | cytosol | 2.7.1.23 | SAG0363_RS112250 | -
NAD kinase (dTTP) | dTTP + NAD+ -> dTDP + H+ + NADP+ | cytosol | 2.7.1.23 | SAG0363_RS112250 | -
nicotinamide-nucleotide adenylyltransferase | ATP + H+ + NMN -> NAD+ + Diphosphate | cytosol | 2.7.7.1, 2.7.7.18 | SAG0363_RS111080 | -
NMN phosphatase | ADP + H+ + NMN -> ATP + N-Ribosylnicotinamide | cytosol | 3.1.3.2 | SAG0363_RS112690 | -
Purine-Nucleoside Phosphorylase | phosphate + N-Ribosylnicotinamide <-> H+ + Nicotinamide + alpha-D-Ribose 1-phosphate | cytosol | 2.4.2.-, 2.4.2.1 | (SAG0363_RS118085 or SAG0363_RS118095) or SAG0363_RS118085 or (deoD [WP_000022113.1] or WP_000173383.1) | -
nicotinamidase | H2O + Nicotinamide -> Nicotinate + Ammonium | cytosol | 3.5.1.19 | SAG0363_RS111020 | -
NAPRTase | H+ + Nicotinate + 5-Phospho-alpha-D-ribose 1-diphosphate -> Nicotinate D-ribonucleotide + Diphosphate | cytosol | 2.4.2.11 | SAG0363_RS113380 or WP_000276178.1 | -
Nicotinate-Nucleotide Adenylyltransferase | ATP + H+ + Nicotinate D-ribonucleotide -> Deamino-NAD+ + Diphosphate | cytosol | 2.7.7.1, 2.7.7.18 | 1154954.3.1797_4.peg | -
NAD synthase (nh3) | ATP + Deamino-NAD+ + Ammonium -> AMP + H+ + NAD+ + Diphosphate | cytosol | 6.3.1.5, 6.3.5.1 | 1154954.3.1321.peg | -
NAD Synthase (Glutamine-Hydrolysing) | ATP + Deamino-NAD+ + L-glutamine + H2O -> AMP + L-glutamate + H+ + NAD+ + Diphosphate | cytosol | 6.3.5.1 | WP_001042254.1 | -
Nicotinate-nucleotide dimethylbenzimidazole phosphoribosyltransferase | 5,6-Dimethylbenzimidazole + Nicotinate D-ribonucleotide -> N1-(5-Phospho-alpha-D-ribosyl)-5,6-dimethylbenzimidazole + H+ + Nicotinate | cytosol | 2.4.2.21 | - | -
nucleotide phosphatase | H+ + Nicotinate + alpha-D-Ribose 1-phosphate <-> Nicotinate D-ribonucleoside + phosphate | cytosol | 2.4.2.1 | (SAG0363_RS118085 or SAG0363_RS118095) or (WP_000173383.1 or deoD [WP_000022113.1]) | -
Nicotinate D-Ribonucleotide Phosphohydrolase | H2O + Nicotinate D-ribonucleotide -> Nicotinate D-ribonucleoside + phosphate | cytosol | 3.1.3.-, 3.1.3.5 | SAG0363_RS119590 | -
NADH peroxidase | Hydrogen peroxide + H+ + NADH -> 2 H2O + NAD+ | cytosol | - | (QOR44_RS01585 [WP_000137254.1] or SAG0363_RS113285 or SAG0363_RS112975) or (QOR44_RS01585 [WP_000137254.1] or SAG0363_RS113285 or SAG0363_RS112975) | -

Subsystem: NAD metabolism